1496.2542.PATRIC.KEGGprot.bhi (csbl/cdifficile_diet_interactions): Benzoate degradation
Organism: an organism or community that the file does not name
4 reactions and 8 genes.
The model file names no subsystems; reactions are grouped by the subsystem or pathway that their identifiers have in BiGG, VMH, KEGG or MetaCyc, so a group may be only a fragment of its pathway.
Gene identifiers with a prefix, such as pdx:Psed_0821, appear to be sequence matches in KEGG and can belong to other species.

1. 2,5-Dihydro-5-oxofuran-2-acetate lyase (decyclizing), EC 5.5.1.1
   cis,cis-Muconate + H+ <-> (+)-Muconolactone  (cytosol)
   Genes: pdx:Psed_0821

2. 4-Carboxymuconolactone carboxy-lyase, EC 4.1.1.44
   4-Carboxymuconolactone + H+ -> CO2 + 3-oxoadipate-enol-lactone  (cytosol)
   Genes: rsc:RCFBP_11121 or mhu:Mhun_2735

3. 4-Carboxymethylbut-3-en-4-olide enol-lactonohydrolase, EC 3.1.1.24
   3-oxoadipate-enol-lactone + H2O <-> 3-Oxoadipate + H+  (cytosol)
   Genes: play:DNR44_016215 or prt:AUC31_05655 or mett:CIT01_04380 or bcl:ABC1120

4. 2-Hydroxymuconate-Semialdehyde Formylhydrolase, EC 3.7.1.9
   2-Hydroxymuconic semialdehyde + H2O -> Formate + H+ + Oxopent-4-enoate  (cytosol)
   Genes: pnp:IJ22_48610

Genes: play:DNR44_016215, prt:AUC31_05655, mett:CIT01_04380, bcl:ABC1120, pdx:Psed_0821, rsc:RCFBP_11121, mhu:Mhun_2735, pnp:IJ22_48610